Glycerophospholipid metabolism in Falsiroseomonas stagni
Subsystem of 484882.0 (lanl/friendlyNets), a genome-scale metabolic model of Falsiroseomonas stagni. It holds 6 reactions and 6 genes.
The model file names no subsystems; reactions are grouped by the subsystem or pathway that their identifiers have in BiGG, VMH, KEGG or MetaCyc, so a group may be only a fragment of its pathway.

reaction | equation | compartment | EC | gene rule | PMID
sn-Glycero-3-phosphocholine glycerophosphohydrolase | Glycerophosphocholine + H2O -> Choline + H+ + Glycerol-3-phosphate | cytosol | 3.1.4.2, 3.1.4.46 | SFL03582.1 or SFK54284.1 | -
sn-Glycerol-3-phosphate:NADP+ 2-oxidoreductase | NADP + Glycerol-3-phosphate <-> NADPH + H+ + Glycerone-phosphate | cytosol | 1.1.1.94 | SFK82353.1 | -
sn-Glycerol-3-phosphate:NAD+ 2-oxidoreductase | NAD + Glycerol-3-phosphate <-> NADH + H+ + Glycerone-phosphate | cytosol | 1.1.1.8, 1.1.1.94 | SFK82353.1 | -
sn-Glycerol-3-phosphate:(acceptor) 2-oxidoreductase | FAD + H+ + Glycerol-3-phosphate <-> Glycerone-phosphate + FADH2 | cytosol | 1.1.5.3, 1.1.99.5 | SFK94177.1 | -
sn-Glycero-3-phosphoethanolamine glycerophosphohydrolase | H2O + Glycerophosphoethanolamine -> H+ + Glycerol-3-phosphate + Aminoethanol | cytosol | 3.1.4.2, 3.1.4.46 | SFL03582.1 or SFK54284.1 | -
ethanolamine ammonia-lyase (acetaldehyde-forming) | Aminoethanol -> Acetaldehyde + NH3 | cytosol | 4.3.1.7 | SFK84005.1 or SFK83991.1 | -

Genes: SFK84005.1, SFK83991.1, SFK82353.1, SFL03582.1, SFK54284.1, SFK94177.1